Results_151006_Anaerobic_0.25_iMM904_NADcorrected_1127_FTHFLm_Rintala_Anaerobic (tlawrence3/Tasmanian-Devil): Valine, leucine, and isoleucine metabolism
Organism: Saccharomyces cerevisiae S288C
10 reactions and 6 genes.
The model file names no subsystems; reactions are grouped by the subsystem or pathway that their identifiers have in BiGG, VMH, KEGG or MetaCyc, so a group may be only a fragment of its pathway.

- 2_Oxobutanoate + H + Pyruvate -> S 2 Aceto 2 hydroxybutanoate + CO2 in the mitochondrion. 2 aceto 2 hydroxybutanoate synthase  mitochondrial (EC 2.2.1.6), encoded by ILV6 and ILV2.
- S 2 Aceto 2 hydroxybutanoate + H + Nicotinamide adenine dinucleotide phosphate reduced -> R 2 3 Dihydroxy 3 methylpentanoate + NADP+ in the mitochondrion. Ketol acid reductoisomerase  2 Aceto 2 hydroxybutanoate   mitochondrial (EC 1.1.1.86), encoded by ILV5.
- R 2 3 Dihydroxy 3 methylpentanoate -> S 3 Methyl 2 oxopentanoate + H2O in the mitochondrion. Dihydroxy acid dehydratase  2 3 dihydroxy 3 methylpentanoate   mitochondrial (EC 4.2.1.9), encoded by ILV3.
- 2_Oxoglutarate + L_Isoleucine <-> S 3 Methyl 2 oxopentanoate + L_Glutamate in the mitochondrion. Isoleucine transaminase  mitochondrial (EC 2.6.1.42), encoded by BAT1.
- H + 2 Pyruvate -> S 2 Acetolactate + CO2 in the mitochondrion. Acetolactate synthase  mitochondrial (EC 2.2.1.6), encoded by ILV6 and ILV2.
- S 2 Acetolactate + H + Nicotinamide adenine dinucleotide phosphate reduced -> R 2 3 Dihydroxy 3 methylbutanoate + NADP+ in the mitochondrion. Acetohydroxy acid isomeroreductase  mitochondrial (EC 1.1.1.383, 1.1.1.86), encoded by ILV5.
- R 2 3 Dihydroxy 3 methylbutanoate -> 3 Methyl 2 oxobutanoate + H2O in the mitochondrion. Dihydroxy acid dehydratase  2 3 dihydroxy 3 methylbutanoate   mitochondrial (EC 4.2.1.9), encoded by ILV3.
- 2_Oxoglutarate + L_Isoleucine <-> S 3 Methyl 2 oxopentanoate + L_Glutamate in the cytosol. Isoleucine transaminase (EC 2.6.1.42), encoded by BAT2.
- 2_Oxoglutarate + L_Valine <-> 3 Methyl 2 oxobutanoate + L_Glutamate in the cytosol. Valine transaminase (EC 2.6.1.42, 2.6.1.6), encoded by BAT2.
- 2_Oxoglutarate + L_Valine -> 3 Methyl 2 oxobutanoate + L_Glutamate in the mitochondrion. Valine transaminase  mitochondiral (EC 2.6.1.42, 2.6.1.6), encoded by BAT1.

Genes: ILV6, ILV2, ILV3, BAT2, BAT1, ILV5